AGORA2 Staphylococcus aureus M0150: Folate metabolism
Organism: Staphylococcus aureus M0150
24 reactions and 18 genes.

reaction | equation | compartment | EC | gene rule | PMID
ADCS: 4-amino-4-deoxychorismate synthase | chorismate + L-glutamine => 4-amino-4-deoxychorismate + L-glutamate | cytosol | 2.6.1.85 | 1157012.3.1484_21.peg or 1157012.3.1485_22.peg | -
ADCL: 4-aminobenzoate synthase | 4-amino-4-deoxychorismate => 4-Aminobenzoate + H+ + Pyruvate | cytosol | 4.1.3.38 | 1157012.3.1485_22.peg or 1157012.3.1486.peg | -
DHPS: dihydropteroate synthase | 2-Amino-4-hydroxy-6-hydroxymethyl-7,8-dihydropteridine + 4-Aminobenzoate => Dihydropteroate + H2O | cytosol | 2.5.1.15 | SWS_RS10575 | -
DHFS: dihydrofolate synthase | ATP + Dihydropteroate + L-glutamate => ADP + 7,8-Dihydrofolate + H+ + phosphate | cytosol | 6.3.2.12 | 1157012.3.2511_11_19.peg | -
DHFOR2: dihydrofolate reductase | 7,8-Dihydrofolate + NADP+ <=> Folate + NADPH | cytosol | 1.5.1.3 | SWS_RS15335 | -
DHFR: Dihydrofolate Reductase | 7,8-Dihydrofolate + H+ + NADPH <=> NADP+ + 5,6,7,8-Tetrahydrofolate | cytosol | 1.5.1.3 | 1157012.3.2232_12.peg | -
FPGS_tm: TetrahydrofolateL-glutamate gamma-ligase (ADP-forming) | ATP + L-glutamate + 5,6,7,8-Tetrahydrofolate => ADP + H+ + phosphate + Tetrahydrofolyl-[Glu](2) | cytosol | 6.3.2.17 | 1157012.3.2511_11_19.peg | -
FTHFL: Formate-Tetrahydrofolate Ligase | ATP + Formate + 5,6,7,8-Tetrahydrofolate => 10-Formyltetrahydrofolate + ADP + phosphate | cytosol | 6.3.2.17 | SWS_RS17040 | -
FPGS7: Folylpolyglutamate Synthetase (10Fthf) | 10-Formyltetrahydrofolate + ATP + 4 L-glutamate => 10-formyltetrahydrofolate-[Glu](5) + ADP + 3 H2O + H+ + phosphate | cytosol | 6.3.2.17 | SWS_RS16705 and SWS_RS16705 | -
MTHFC: Methenyltetrahydrofolate Cyclohydrolase | H2O + 5,10-Methenyltetrahydrofolate <=> 10-Formyltetrahydrofolate + H+ | cytosol | 3.5.4.9 | SWS_RS17040 or (SWS_RS13255 and SWS_RS13255) | -
FOLD3: dihydropteroate synthase | 2-Amino-4-hydroxy-6-hydroxymethyl-7,8-dihydropteridine diphosphate + 4-Aminobenzoate => Dihydropteroate + Diphosphate | cytosol | 2.5.1.15 | 1157012.3.1286.peg | -
AKP1: alkaline phosphatase (Dihydroneopterin) | 7,8-dihydroneopterin 3-triphosphate(4-) + 3 H2O => Dihydroneopterin + 2 H+ + 3 phosphate | cytosol | 3.1.3.1 | SWS_RS07815 | -
DHNPA: dihydroneopterin aldolase | Dihydroneopterin => 2-Amino-4-hydroxy-6-hydroxymethyl-7,8-dihydropteridine + glycolaldehyde | cytosol | 4.1.2.25 | 1157012.3.1287_7.peg | -
HPPK: 2-amino-4-hydroxy-6-hydroxymethyldihydropteridine diphosphokinase | 2-Amino-4-hydroxy-6-hydroxymethyl-7,8-dihydropteridine + ATP => 2-Amino-4-hydroxy-6-hydroxymethyl-7,8-dihydropteridine diphosphate + AMP + H+ | cytosol | 2.7.6.3 | 1157012.3.1288.peg | -
DAPMDH: Meso-diaminopimelate D-dehydrogenase | meso-2,6-Diaminoheptanedioate + H2O + NADP+ <=> H+ + L-2-Amino-6-oxopimelate + NADPH + Ammonium | cytosol | 1.4.1.16 | 1157012.3.2207.peg | -
DNTPPA: Dihydroneopterin triphosphate pyrophosphatase | 7,8-dihydroneopterin 3-triphosphate(4-) + H2O => Dihydroneopterin monophosphate + H+ + Diphosphate | cytosol | 3.6.1.- | - | -
DNMPPA: Dihydroneopterin monophosphate dephosphorylase | Dihydroneopterin monophosphate + H2O => Dihydroneopterin + phosphate | cytosol | 3.6.1.- | - | -
FTHFCL: 5-Formethyltetrahydrofolate Cyclo-Ligase | 5-formyltetrahydrofolate(2-) + ATP => ADP + 5,10-Methenyltetrahydrofolate + phosphate | cytosol | 6.3.3.2 | SWS_RS16190 | -
MTHFD: Methylenetetrahydrofolate Dehydrogenase (NADP) | 5,10-Methylenetetrahydrofolate + NADP+ <=> 5,10-Methenyltetrahydrofolate + NADPH | cytosol | 1.5.1.5 | SWS_RS13255 and SWS_RS13255 | -
METFR: methylenetetrahydrofolate reductase NADPH2 | 5-Methyltetrahydrofolate + NADP+ <=> 2 H+ + 5,10-Methylenetetrahydrofolate + NADPH | cytosol | 1.5.1.20 | SWS_RS09915 | -
r0120: GTP 7, 8-8, 9-Dihydrolase | GTP + H2O => Formamidopyrimidine nucleoside triphosphate | cytosol | 3.5.4.16 | SWS_RS10915 | -
r0775: Formamidopyrimidine Nucleoside Triphosphate 7, 8-8, 9-Dihydrolase | Formamidopyrimidine nucleoside triphosphate + H2O => 2,5-Diaminopyrimidine nucleoside triphosphate + Formate + H+ | cytosol | 3.5.4.16 | SWS_RS10915 | -
r0777: GTP 7, 8-8, 9-Dihydrolase | 2,5-Diaminopyrimidine nucleoside triphosphate => 2,5-Diamino-6-(5-triphosphoryl-3,4-trihydroxy-2-oxopentyl)- amino-4-oxopyrimidine | cytosol | 3.5.4.16 | SWS_RS10915 | -
r0708: 2-Amino-4-Hydroxy-6- (Erythro-1, 2, 3-Trihydroxypropyl) Dihydropteridine Triphosphate 7, 8-8, 9-Dihydrolase | 7,8-dihydroneopterin 3-triphosphate(4-) + H2O => 2,5-Diamino-6-(5-triphosphoryl-3,4-trihydroxy-2-oxopentyl)- amino-4-oxopyrimidine | cytosol | 3.5.4.16 | SWS_RS10915 | -